Lactobacillus reuteri strain KLR2004 (Tjmoutinho/Lactobacillus): Nicotinate and nicotinamide metabolism
Organism: Limosilactobacillus reuteri
10 reactions and 9 genes.
The model file names no subsystems; reactions are grouped by the subsystem or pathway that their identifiers have in BiGG, VMH, KEGG or MetaCyc, so a group may be only a fragment of its pathway.

- Phosphate + N-Ribosylnicotinamide <-> H+ + Nicotinamide + Ribose 1-phosphate in the cytosol. N-Ribosylnicotinamide:orthophosphate ribosyltransferase (EC 2.4.2.1), encoded by 1598_._304_._peg_._1451.
- H2O + Nicotinamide -> NH3 + Niacin in the cytosol. Nicotinamide amidohydrolase (EC 3.5.1.19, 3.5.1.4), encoded by 1598_._304_._peg_._1721.
- Phosphate + Nicotinate D-ribonucleoside <-> H+ + Niacin + Ribose 1-phosphate in the cytosol. Nicotinate D-ribonucleoside:orthophosphate ribosyltransferase (EC 2.4.2.1), encoded by 1598_._304_._peg_._1451.
- PPi + Nicotinate ribonucleotide <-> PRPP + Niacin in the cytosol. Nicotinate D-ribonucleotide:diphosphate phosphoribosyltransferase (EC 2.4.2.11), encoded by 1598_._304_._peg_._1722 or 1598_._304_._peg_._92.
- H+ + PRPP + Quinolinate -> CO2 + PPi + Nicotinate ribonucleotide in the cytosol. Nicotinate-nucleotide:pyrophosphate phosphoribosyltransferase (carboxylating) (EC 2.4.2.19), encoded by 1598_._304_._peg_._1027.
- ATP + Nicotinate ribonucleotide <-> PPi + Deamido-NAD in the cytosol. ATP:nicotinamide-nucleotide adenylyltransferase (EC 2.7.7.1, 2.7.7.18), encoded by 1598_._304_._peg_._827 or 1598_._304_._peg_._827.
- ATP + NH3 + Deamido-NAD -> NAD + PPi + AMP + 2 H+ in the cytosol. deamido-NAD+:ammonia ligase (AMP-forming) (EC 6.3.1.5, 6.3.5.1), encoded by 1598_._304_._peg_._93.
- ATP + N-Ribosylnicotinamide <-> ADP + H+ + Nicotinamide ribonucleotide in the cytosol. ATP:N-ribosylnicotinamide 5'-phosphotransferase (EC 2.7.1.22), encoded by 1598_._304_._peg_._1885.
- ATP + Nicotinamide ribonucleotide <-> NAD + PPi in the cytosol. ATP:nicotinamide-nucleotide adenylyltransferase (EC 2.7.7.1, 2.7.7.18), encoded by 1598_._304_._peg_._827.
- ATP + NAD <-> NADP + ADP + H+ in the cytosol. ATP:NAD+ 2'-phosphotransferase (EC 2.7.1.23), encoded by 1598_._304_._peg_._1894.

Genes: 1598_._304_._peg_._1027, 1598_._304_._peg_._1721, 1598_._304_._peg_._827, 1598_._304_._peg_._1451, 1598_._304_._peg_._1722, 1598_._304_._peg_._92, 1598_._304_._peg_._1885, 1598_._304_._peg_._1894, 1598_._304_._peg_._93